180_genome (pavan-kumar-s/community_modelling): nitrate reduction X (dissimilatory, periplasmic)
Organism: an organism or community that the file does not name
4 reactions and 2 genes.

- 2 Cytochrome c3+ + QH2 => 2 H+ + 2 Cytochrome c2+ + Q in the cytosol. Ubiquinol:ferricytochrome-c oxidoreductase (EC 7.1.1.8, 1.10.2.2), encoded by NODE_1_996055_994766 and NODE_1_1813543_1812356.
- H+ [cytosol] + 2 Cytochrome c3+ [cytosol] + mql7 [cytosol] <=> 2 Cytochrome c2+ [cytosol] + 3 H+ [extracellular space] + Menaquinone 7 [cytosol]. cytochrome-c reductase (menaquinol 7: 3 protons) (EC 7.1.1.8, 1.10.2.2), encoded by NODE_1_996055_994766 and NODE_1_1813543_1812356.
- 2 Cytochrome c3+ [extracellular space] + Ubiquinol-8 [extracellular space] => 2 H+ [cytosol] + 2 Cytochrome c2+ [extracellular space] + Ubiquinone-8 [extracellular space]. ubiquinol---cytochrome-c reductase (EC 7.1.1.8, 1.10.2.2), encoded by NODE_1_996055_994766 and NODE_1_1813543_1812356.
- 2 Cytochrome c3+ [cytosol] + Ubiquinol-8 [cytosol] => 2 Cytochrome c2+ [cytosol] + 2 H+ [extracellular space] + Ubiquinone-8 [cytosol]. cytochrome-c reductase (ubiquinol8: 4 protons translocated) (EC 7.1.1.8, 1.10.2.2), encoded by NODE_1_996055_994766 and NODE_1_1813543_1812356.